One subsystem of m9-EX_glc_e:3.72-EX_glcn_e:3.72Context_Model (extrevaro/e-merlin), a genome-scale metabolic model of Pseudomonas putida KT2440: 4 reactions and 4 genes.
The model file names no subsystems; reactions are grouped by the subsystem or pathway that their identifiers have in BiGG, VMH, KEGG or MetaCyc, so a group may be only a fragment of its pathway.

1. Glyoxalate carboligase, EC 4.1.1.47
   2 Glyoxylate + H+ -> 2-Hydroxy-3-oxopropanoate + CO2  (cytosol)
   Genes: PP_4297

2. Glycerate kinase, EC 2.7.1.31
   ATP C10H12N5O13P3 + (R)-Glycerate -> 3-Phospho-D-glycerate + ADP C10H12N5O10P2 + H+  (cytosol)
   Genes: PP_3178

3. Glycolate dehydrogenase (NAD), EC 1.1.1.26, 1.1.1.29, 1.1.1.79
   Glyoxylate + H+ + NADH -> Glycolate C2H3O3 + NAD+  (cytosol)
   Genes: PP_0762

4. Glycolate dehydrogenase (NADP), EC 1.1.1.79
   Glyoxylate + H+ + NADPH -> Glycolate C2H3O3 + NADP+  (cytosol)
   Genes: PP_4300

Subsystem: Glyoxylate Metabolism